Path2Models BMID000000141335: Histidine metabolism
Organism: Lactobacillus reuteri (strain JCM 1112)
2 reactions and 4 genes.
The model assigns no subsystems; reactions are grouped by the KEGG pathway of their KEGG reaction, so a group may be only a fragment of its pathway. Arrows are two-way because the pipeline did not curate directions.

- H(+) + S-adenosyl-L-homocysteine + N(pros)-methyl-L-histidine <=> L-histidine zwitterion + S-adenosyl-L-methionine in the intracellular. S-adenosyl-L-methionine:L-histidine N-methyltransferase (EC 2.1.1.-), encoded by LAR_0084 or LAR_1500. KEGG R01159.
- H(+) + L-histidine zwitterion <=> CO(2) + histaminium in the intracellular. L-histidine carboxy-lyase (histamine-forming) (EC 4.1.1.22, 4.1.1.28), encoded by LAR_1717 or MetaCyc_GHNR_1798_MONOMER. KEGG R01167.

Genes: LAR_1717, MetaCyc_GHNR_1798_MONOMER, LAR_0084, LAR_1500